EDA (YiannisVasilas/Project): Transport (part 2 of 2)
Organism: an organism or community that the file does not name
450 reactions and 124 genes.
The model file names no subsystems; reactions are grouped by the subsystem or pathway that their identifiers have in BiGG, VMH, KEGG or MetaCyc, so a group may be only a fragment of its pathway.

reaction | equation | compartment | EC | gene rule | PMID
n_Rmemalp: (R)-2-Methylmalate  transport via diffusion | (R)-2-Methylmalate [extracellular] <-> (R)-2-Methylmalate [periplasm] | several | - | - | -
n_Rmemalt: (R)-2-Methylmalate  via proton symport | H [periplasm] + (R)-2-Methylmalate [periplasm] -> H [cytosol] + (R)-2-Methylmalate [cytosol] | several | - | - | -
3pgp: 3-Phospho-D-glycerate  transport via diffusion | 3-Phospho-D-glycerate [extracellular] <-> 3-Phospho-D-glycerate [periplasm] | several | - | - | -
3pgt: 3-Phospho-D-glycerate  via proton symport | 3-Phospho-D-glycerate [periplasm] + H [periplasm] -> 3-Phospho-D-glycerate [cytosol] + H [cytosol] | several | - | - | -
h2sp: Hydrogen sulfide transport via diffusion | Hydrogensulfide [extracellular] <-> Hydrogensulfide [periplasm] | several | - | - | -
h2st: Hydrogen sulfide via diffusion | Hydrogensulfide [periplasm] <-> Hydrogensulfide [cytosol] | several | - | - | -
btnp: Biotin transport via diffusion | Biotin [extracellular] <-> Biotin [periplasm] | several | - | - | -
btnt: ABC Biotin transporter | ATP [cytosol] + Biotin [periplasm] + H2O [cytosol] -> ADP [cytosol] + Biotin [cytosol] + H [cytosol] + Orthophosphate [cytosol] | several | - | - | -
nacp: Nicotinate transport via diffusion | Nicotinate [extracellular] <-> Nicotinate [periplasm] | several | - | - | -
nact: ABC Nicotinate transporter | ATP [cytosol] + H2O [cytosol] + Nicotinate [periplasm] -> ADP [cytosol] + H [cytosol] + Nicotinate [cytosol] + Orthophosphate [cytosol] | several | - | - | -
RXN1332: Photon transport | Photon [extracellular] -> Photon [cytosol] | several | - | - | -
RXN1333: DMSO/TMAO-reductase | Dimethylsulfoxide [periplasm] + Ubiquinol [cytosol] -> Dimethylsulfide [periplasm] + H2O [cytosol] + Ubiquinone [cytosol] | several | - | 113_87 or 65_23 | -
meohp: Methanol  transport via diffusion | Methanol [extracellular] <-> Methanol [periplasm] | several | - | - | -
meoht: Methanol  via proton symport | H [periplasm] + Methanol [periplasm] -> H [cytosol] + Methanol [cytosol] | several | - | - | -
5mtap: 5'-Methylthioadenosine  transport via diffusion | 5'-Methylthioadenosine [extracellular] <-> 5'-Methylthioadenosine [periplasm] | several | - | - | -
5mtat: 5'-Methylthioadenosine  via proton symport | 5'-Methylthioadenosine [periplasm] + H [periplasm] <-> 5'-Methylthioadenosine [cytosol] + H [cytosol] | several | - | - | -
gcaldp: Glycolaldehyde  transport via diffusion | Glycolaldehyde [extracellular] <-> Glycolaldehyde [periplasm] | several | - | - | -
gcaldt: Glycolaldehyde  via proton symport | Glycolaldehyde [periplasm] + H [periplasm] <-> Glycolaldehyde [cytosol] + H [cytosol] | several | - | - | -
ch4sp: Methanethiol  transport via diffusion | Methanethiol [extracellular] <-> Methanethiol [periplasm] | several | - | - | -
ch4st: Methanethiol  via proton symport | Methanethiol [periplasm] + H [periplasm] <-> Methanethiol [cytosol] + H [cytosol] | several | - | - | -
tartr__Mp: meso-Tartaric acid  transport via diffusion | meso-Tartaricacid [extracellular] <-> meso-Tartaricacid [periplasm] | several | - | - | -
tartr__Mt: meso-Tartaric acid  via proton symport | H [periplasm] + meso-Tartaricacid [periplasm] <-> H [cytosol] + meso-Tartaricacid [cytosol] | several | - | - | -
T4hcinnmp: 4-Coumarate  transport via diffusion | 4-Coumarate [extracellular] <-> 4-Coumarate [periplasm] | several | - | - | -
T4hcinnmt: 4-Coumarate  via proton symport | 4-Coumarate [periplasm] + H [periplasm] <-> 4-Coumarate [cytosol] + H [cytosol] | several | - | - | -
selnp: Selenide  transport via diffusion | Selenide [extracellular] <-> Selenide [periplasm] | several | - | - | -
selnt: Selenide  via proton symport | H [periplasm] + Selenide [periplasm] <-> H [cytosol] + Selenide [cytosol] | several | - | - | -
5mcsnp: 5-Methylcytosine  transport via diffusion | 5-Methylcytosine [extracellular] <-> 5-Methylcytosine [periplasm] | several | - | - | -
5mcsnt: 5-Methylcytosine  via proton symport | 5-Methylcytosine [periplasm] + H [periplasm] <-> 5-Methylcytosine [cytosol] + H [cytosol] | several | - | - | -
aacaldp: Aminoacetaldehyde  transport via diffusion | Aminoacetaldehyde [extracellular] <-> Aminoacetaldehyde [periplasm] | several | - | - | -
aacaldt: Aminoacetaldehyde  via proton symport | Aminoacetaldehyde [periplasm] + H [periplasm] <-> Aminoacetaldehyde [cytosol] + H [cytosol] | several | - | - | -
ethap: Ethanolamine  transport via diffusion | Ethanolamine [extracellular] <-> Ethanolamine [periplasm] | several | - | - | -
ethat: Ethanolamine  via proton symport | Ethanolamine [periplasm] + H [periplasm] <-> Ethanolamine [cytosol] + H [cytosol] | several | - | - | -
dtbtp: Dethiobiotin transport via diffusion | Dethiobiotin [extracellular] <-> Dethiobiotin [periplasm] | several | - | - | -
dtbtt: ABC Dethiobiotin transporter | ATP [cytosol] + Dethiobiotin [periplasm] + H2O [cytosol] -> ADP [cytosol] + Dethiobiotin [cytosol] + H [cytosol] + Orthophosphate [cytosol] | several | - | - | -
dad_5p: 5'-Deoxyadenosine  transport via diffusion | 5'-Deoxyadenosine [extracellular] <-> 5'-Deoxyadenosine [periplasm] | several | - | - | -
dad_5t: 5'-Deoxyadenosine  via proton symport | 5'-Deoxyadenosine [periplasm] + H [periplasm] <-> 5'-Deoxyadenosine [cytosol] + H [cytosol] | several | - | - | -
3spyrp: 3-Sulfopyruvate  transport via diffusion | 3-Sulfopyruvate [extracellular] <-> 3-Sulfopyruvate [periplasm] | several | - | - | -
3spyrt: 3-Sulfopyruvate  via proton symport | 3-Sulfopyruvate [periplasm] + H [periplasm] <-> 3-Sulfopyruvate [cytosol] + H [cytosol] | several | - | - | -
4abutnp: 4-Aminobutyraldehyde  transport via diffusion | 4-Aminobutyraldehyde [extracellular] <-> 4-Aminobutyraldehyde [periplasm] | several | - | - | -
4abutnt: 4-Aminobutyraldehyde  via proton symport | 4-Aminobutyraldehyde [periplasm] + H [periplasm] <-> 4-Aminobutyraldehyde [cytosol] + H [cytosol] | several | - | - | -
pro__Dp: D-Proline transport via diffusion | D-Proline [extracellular] <-> D-Proline [periplasm] | several | - | - | -
pro__Dt: ABC D-Proline transporter | ATP [cytosol] + H2O [cytosol] + D-Proline [periplasm] -> ADP [cytosol] + H [cytosol] + Orthophosphate [cytosol] + D-Proline [cytosol] | several | - | - | -
hp: H+ transport via diffusion | H [extracellular] <-> H [periplasm] | several | - | - | -
so3p: Sulfite  transport via diffusion | Sulfite [extracellular] <-> Sulfite [periplasm] | several | - | - | -
so3t: Sulfite  via proton symport | H [periplasm] + Sulfite [periplasm] -> H [cytosol] + Sulfite [cytosol] | several | - | - | -
RXN1547: Malonate transport via proton symport | H [periplasm] + Malonate [periplasm] <-> H [cytosol] + Malonate [cytosol] | several | - | - | -
ppit: Diphosphate transport via proton symport | H [periplasm] + Diphosphate [periplasm] <-> H [cytosol] + Diphosphate [cytosol] | several | - | - | -
cmpt: CMP transport via proton symport | CMP [periplasm] + H [periplasm] <-> CMP [cytosol] + H [cytosol] | several | - | - | -
2hbp: 2-Hydroxybutanoic acid transport via diffusion | 2-Hydroxybutanoic acid [extracellular] <-> 2-Hydroxybutanoic acid [periplasm] | several | - | - | -
2hbt: 2-Hydroxybutanoic acid transport via proton symport | 2-Hydroxybutanoic acid [periplasm] + H [periplasm] <-> 2-Hydroxybutanoic acid [cytosol] + H [cytosol] | several | - | - | -
citacp: 2-Methylmaleate transport via diffusion | 2-Methylmaleate [extracellular] <-> 2-Methylmaleate [periplasm] | several | - | - | -
citact: 2-Methylmaleate transport via proton symport | 2-Methylmaleate [periplasm] + H [periplasm] <-> 2-Methylmaleate [cytosol] + H [cytosol] | several | - | - | -
tartr__Dp: (S,S)-Tartaric acid transport via diffusion | (S,S)-Tartaric acid [extracellular] <-> (S,S)-Tartaric acid [periplasm] | several | - | - | -
tartr__Dt: (S,S)-Tartaric acid transport via proton symport | H [periplasm] + (S,S)-Tartaric acid [periplasm] <-> H [cytosol] + (S,S)-Tartaric acid [cytosol] | several | - | - | -
oxamalp: 3-Oxalomalate transport via diffusion | 3-Oxalomalate [extracellular] <-> 3-Oxalomalate [periplasm] | several | - | - | -
oxamalt: 3-Oxalomalate transport via proton symport | H [periplasm] + 3-Oxalomalate [periplasm] <-> H [cytosol] + 3-Oxalomalate [cytosol] | several | - | - | -
palap: Palatinose transport via diffusion | Palatinose [extracellular] <-> Palatinose [periplasm] | several | - | - | -
palat: Palatinose transport via proton symport | H [periplasm] + Palatinose [periplasm] <-> H [cytosol] + Palatinose [cytosol] | several | - | - | -
tartr__Lp: (R,R)-Tartaric acid transport via diffusion | (R,R)-Tartaric acid [extracellular] <-> (R,R)-Tartaric acid [periplasm] | several | - | - | -
tartr__Lt: (R,R)-Tartaric acid transport via proton symport | H [periplasm] + (R,R)-Tartaric acid [periplasm] <-> H [cytosol] + (R,R)-Tartaricacid [cytosol] | several | - | - | -
citmp: (S)-2-Methylmalate transport via diffusion | Citramalate [extracellular] <-> Citramalate [periplasm] | several | - | - | -
citmt: (S)-2-Methylmalate transport via proton symport | Citramalate [periplasm] + H [periplasm] <-> Citramalate [cytosol] + H [cytosol] | several | - | - | -
dextrinp: Dextrin transport via diffusion | Dextrin [extracellular] <-> Dextrin [periplasm] | several | - | - | -
dextrint: Dextrin transport via proton symport | Dextrin [periplasm] + H [periplasm] <-> Dextrin [cytosol] + H [cytosol] | several | - | - | -
4hphacp: 4-Hydroxyphenylacetate transport via diffusion | 4-Hydroxyphenylacetate [extracellular] <-> 4-Hydroxyphenylacetate [periplasm] | several | - | - | -
4hphact: 4-Hydroxyphenylacetate transport via proton symport | 4-Hydroxyphenylacetate [periplasm] + H [periplasm] <-> 4-Hydroxyphenylacetate [cytosol] + H [cytosol] | several | - | - | -
tymp: Tyramine transport via diffusion | Tyramine [extracellular] <-> Tyramine [periplasm] | several | - | - | -
tymt: Tyramine transport via proton symport | H [periplasm] + Tyramine [periplasm] <-> H [cytosol] + Tyramine [cytosol] | several | - | - | -
acetoinp: Acetoin transport via diffusion | Acetoin [extracellular] <-> Acetoin [periplasm] | several | - | - | -
acetoint: Acetoin transport via proton symport | Acetoin [periplasm] + H [periplasm] <-> Acetoin [cytosol] + H [cytosol] | several | - | - | -
5aptnp: 5-Aminopentanoate transport via diffusion | 5-Aminopentanoate [extracellular] <-> 5-Aminopentanoate [periplasm] | several | - | - | -
5aptnt: 5-Aminopentanoate transport via proton symport | 5-Aminopentanoate [periplasm] + H [periplasm] <-> 5-Aminopentanoate [cytosol] + H [cytosol] | several | - | - | -
4abutp: 4-Aminobutanoate transport via diffusion | 4-Aminobutanoate [extracellular] <-> 4-Aminobutanoate [periplasm] | several | - | - | -
4abutt: 4-Aminobutanoate transport via proton symport | 4-Aminobutanoate [periplasm] + H [periplasm] <-> 4-Aminobutanoate [cytosol] + H [cytosol] | several | - | - | -
galurp: D-Galacturonate transport via diffusion | D-Galacturonate [extracellular] <-> D-Galacturonate [periplasm] | several | - | - | -
galurt: D-Galacturonate transport via proton symport | D-Galacturonate [periplasm] + H [periplasm] <-> D-Galacturonate [cytosol] + H [cytosol] | several | - | - | -
urip: Uridine transport via diffusion | Uridine [extracellular] <-> Uridine [periplasm] | several | - | - | -
urit: Uridine ABC transporter | ATP [cytosol] + H2O [cytosol] + Uridine [periplasm] -> ADP [cytosol] + H [cytosol] + Orthophosphate [cytosol] + Uridine [cytosol] | several | - | - | -
insp: Inosine transport via diffusion | Inosine [extracellular] <-> Inosine [periplasm] | several | - | - | -
inst: Inosine transport via proton symport | H [periplasm] + Inosine [periplasm] <-> H [cytosol] + Inosine [cytosol] | several | - | - | -
thymdp: Thymidine transport via diffusion | Thymidine [extracellular] <-> Thymidine [periplasm] | several | - | - | -
thymdt: Thymidine transport via proton symport | H [periplasm] + Thymidine [periplasm] <-> H [cytosol] + Thymidine [cytosol] | several | - | - | -
butp: Butanoic acid transport via diffusion | Butanoic acid [extracellular] <-> Butanoic acid [periplasm] | several | - | - | -
butt: Butanoic acid transport via proton symport | Butanoic acid [periplasm] + H [periplasm] <-> Butanoic acid [cytosol] + H [cytosol] | several | - | - | -
acacp: Acetoacetate transport via diffusion | Acetoacetate [extracellular] <-> Acetoacetate [periplasm] | several | - | - | -
acact: Acetoacetate transport via proton symport | Acetoacetate [periplasm] + H [periplasm] <-> Acetoacetate [cytosol] + H [cytosol] | several | - | - | -
n_betabhbp: ?-Hydroxy Butyric Acid transport via diffusion | beta-Hydroxy Butyric Acid [extracellular] <-> beta-Hydroxy Butyric Acid [periplasm] | several | - | - | -
n_betabhbt: ?-Hydroxy Butyric Acid transport via proton symport | H [periplasm] + beta-Hydroxy Butyric Acid [periplasm] <-> H [cytosol] + beta-Hydroxy Butyric Acid [cytosol] | several | - | - | -
5dglcnp: 5-Dehydro-D-gluconate transport via diffusion | 5-Dehydro-D-gluconate [extracellular] <-> 5-Dehydro-D-gluconate [periplasm] | several | - | - | -
5dglcnt: 5-Dehydro-D-gluconate transport via proton symport | 5-Dehydro-D-gluconate [periplasm] + H [periplasm] <-> 5-Dehydro-D-gluconate [cytosol] + H [cytosol] | several | - | - | -
n_galac__Dlanep: D-Galactonolactone transport via diffusion | D-Galactonolactone [extracellular] <-> D-Galactonolactone [periplasm] | several | - | - | -
n_galac__Dlanet: D-Galactonolactone transport via proton symport | H [periplasm] + D-Galactonolactone [periplasm] <-> H [cytosol] + D-Galactonolactone [cytosol] | several | - | - | -
glyprop: Glycyl-L-Proline transport via diffusion | Glycyl-L-Proline [extracellular] <-> Glycyl-L-Proline [periplasm] | several | - | - | -
glyprot: ABC Glycyl-L-Proline transporter | ATP [cytosol] + Glycyl-L-Proline [periplasm] + H2O [cytosol] -> ADP [cytosol] + Glycyl-L-Proline [cytosol] + H [cytosol] + Orthophosphate [cytosol] | several | - | - | -
L_alaglyp: L-Alanyl-Glycine transport via diffusion | L-Alanyl-Glycine [extracellular] <-> L-Alanyl-Glycine [periplasm] | several | - | - | -
L_alaglyt: ABC L-Alanyl-Glycine transporter | L-Alanyl-Glycine [periplasm] + ATP [cytosol] + H2O [cytosol] -> L-Alanyl-Glycine [cytosol] + ADP [cytosol] + H [cytosol] + Orthophosphate [cytosol] | several | - | - | -
gly_asp__Lp: Glycyl-L-Aspartic Acid transport via diffusion | Glycyl-L-Aspartic Acid [extracellular] <-> Glycyl-L-Aspartic Acid [periplasm] | several | - | - | -
gly_asp__Lt: ABC Glycyl-L-Aspartic Acid transporter | ATP [cytosol] + Glycyl-L-Aspartic Acid [periplasm] + H2O [cytosol] -> ADP [cytosol] + Glycyl-L-Aspartic Acid [cytosol] + H [cytosol] + Orthophosphate [cytosol] | several | - | - | -
n_succacp: Succinamic Acid transport via diffusion | Succinamic Acid [extracellular] <-> Succinamic Acid [periplasm] | several | - | - | -
n_succact: ABC Succinamic Acid transporter | ATP [cytosol] + H2O [cytosol] + Succinamic Acid [periplasm] -> ADP [cytosol] + H [cytosol] + Succinamic Acid [cytosol] + Orthophosphate [cytosol] | several | - | - | -
n_alaamp: L-Alaninamide transport via diffusion | L-Alaninamide [extracellular] <-> L-Alaninamide [periplasm] | several | - | - | -
n_alaamt: ABC L-Alaninamide transporter | ATP [cytosol] + H2O [cytosol] + L-Alaninamide [periplasm] -> ADP [cytosol] + H [cytosol] + L-Alaninamide [cytosol] + Orthophosphate [cytosol] | several | - | - | -
uratep: Urate transport via diffusion | Urate [extracellular] <-> Urate [periplasm] | several | - | - | -
uratet: Urate transport via proton symport | H [periplasm] + Urate [periplasm] <-> H [cytosol] + Urate [cytosol] | several | - | - | -
xtsnp: Xanthosine transport via diffusion | Xanthosine [extracellular] <-> Xanthosine [periplasm] | several | - | - | -
xtsnt: Xanthosine transport via proton symport | H [periplasm] + Xanthosine [periplasm] <-> H [cytosol] + Xanthosine [cytosol] | several | - | - | -
gsnp: Guanosine transport via diffusion | Guanosine [extracellular] <-> Guanosine [periplasm] | several | - | - | -
gsnt: Guanosine transport via proton symport | Guanosine [periplasm] + H [periplasm] <-> Guanosine [cytosol] + H [cytosol] | several | - | - | -
cytdp: Cytidine transport via diffusion | Cytidine [extracellular] <-> Cytidine [periplasm] | several | - | - | -
cytdt: Cytidine transport via proton symport | Cytidine [periplasm] + H [periplasm] <-> Cytidine [cytosol] + H [cytosol] | several | - | - | -
acgamp: N-Acetyl-D-glucosamine transport via diffusion | N-Acetyl-D-glucosamine [extracellular] <-> N-Acetyl-D-glucosamine [periplasm] | several | - | - | -
acgamt: N-Acetyl-D-glucosamine transport via proton symport | N-Acetyl-D-glucosamine [periplasm] + H [periplasm] <-> N-Acetyl-D-glucosamine [cytosol] + H [cytosol] | several | - | - | -
agmp: Agmatine transport via diffusion | Agmatine [extracellular] <-> Agmatine [periplasm] | several | - | - | -
agmt: Agmatine transport via proton symport | Agmatine [periplasm] + H [periplasm] <-> Agmatine [cytosol] + H [cytosol] | several | - | - | -
citr__Lp: L-Citrulline transport via diffusion | L-Citrulline [extracellular] <-> L-Citrulline [periplasm] | several | - | - | -
citr__Lt: L-Citrulline transport via proton symport | L-Citrulline [periplasm] + H [periplasm] <-> L-Citrulline [cytosol] + H [cytosol] | several | - | - | -
glu__Dp: D-Glutamate transport via diffusion | D-Glutamate [extracellular] <-> D-Glutamate [periplasm] | several | - | - | -
glu__Dt: D-Glutamate transport via proton symport | D-Glutamate [periplasm] + H [periplasm] <-> D-Glutamate [cytosol] + H [cytosol] | several | - | - | -
tyr__Lp: L-Tyrosine transport via diffusion | L-Tyrosine [extracellular] <-> L-Tyrosine [periplasm] | several | - | - | -
tyr__Lt: L-Tyrosine transport via proton symport | H [periplasm] + L-Tyrosine [periplasm] <-> H [cytosol] + L-Tyrosine [cytosol] | several | - | - | -
met_L_ala__Lp: Met-Ala transport via diffusion | Met-Ala [extracellular] <-> Met-Ala [periplasm] | several | - | - | -
met_L_ala__Lt: ABC Met-Ala transporter | ATP [cytosol] + H2O [cytosol] + Met-Ala [periplasm] -> ADP [cytosol] + H [cytosol] + Met-Ala [cytosol] + Orthophosphate [cytosol] | several | - | - | -
gly_met__Lp: Gly-Met transport via diffusion | Gly-Met [extracellular] <-> Gly-Met [periplasm] | several | - | - | -
gly_met__Lt: ABC Gly-Met transporter | ATP [cytosol] + Gly-Met [periplasm] + H2O [cytosol] -> ADP [cytosol] + Gly-Met [cytosol] + H [cytosol] + Orthophosphate [cytosol] | several | - | - | -
gly_glu__Lp: Gly-Glu transport via diffusion | Gly-Glu [extracellular] <-> Gly-Glu [periplasm] | several | - | - | -
gly_glu__Lt: ABC Gly-Glu transporter | ATP [cytosol] + Gly-Glu [periplasm] + H2O [cytosol] -> ADP [cytosol] + Gly-Glu [cytosol] + H [cytosol] + Orthophosphate [cytosol] | several | - | - | -
gly_gln__Lp: Gly-Gln transport via diffusion | Gly-Gln [extracellular] <-> Gly-Gln [periplasm] | several | - | - | -
gly_gln__Lt: ABC Gly-Gln transporter | ATP [cytosol] + Gly-Gln [periplasm] + H2O [cytosol] -> ADP [cytosol] + Gly-Gln [cytosol] + H [cytosol] + Orthophosphate [cytosol] | several | - | - | -
gly_asn__Lp: Gly-Asn transport via diffusion | Gly-Asn [extracellular] <-> Gly-Asn [periplasm] | several | - | - | -
gly_asn__Lt: ABC Gly-Asn transporter | ATP [cytosol] + Gly-Asn [periplasm] + H2O [cytosol] -> ADP [cytosol] + Gly-Asn [cytosol] + H [cytosol] + Orthophosphate [cytosol] | several | - | - | -
ala_L_Thr__Lp: Ala-Thr transport via diffusion | Ala-Thr [extracellular] <-> Ala-Thr [periplasm] | several | - | - | -
ala_L_Thr__Lt: ABC Ala-Thr transporter | Ala-Thr [periplasm] + ATP [cytosol] + H2O [cytosol] -> ADP [cytosol] + Ala-Thr [cytosol] + H [cytosol] + Orthophosphate [cytosol] | several | - | - | -
ala_L_leu__Lp: Ala-Leu transport via diffusion | Ala-Leu [extracellular] <-> Ala-Leu [periplasm] | several | - | - | -
ala_L_leu__Lt: ABC Ala-Leu transporter | Ala-Leu [periplasm] + ATP [cytosol] + H2O [cytosol] -> ADP [cytosol] + Ala-Leu [cytosol] + H [cytosol] + Orthophosphate [cytosol] | several | - | - | -
ala_L_his__Lp: Ala-His transport via diffusion | Ala-His [extracellular] <-> Ala-His [periplasm] | several | - | - | -
ala_L_his__Lt: ABC Ala-His transporter | Ala-His [periplasm] + ATP [cytosol] + H2O [cytosol] -> ADP [cytosol] + Ala-His [cytosol] + H [cytosol] + Orthophosphate [cytosol] | several | - | - | -
ala_L_glu__Lp: Ala-Glu transport via diffusion | Ala-Glu [extracellular] <-> Ala-Glu [periplasm] | several | - | - | -
ala_L_glu__Lt: ABC Ala-Glu transporter | Ala-Glu [periplasm] + ATP [cytosol] + H2O [cytosol] -> ADP [cytosol] + Ala-Glu [cytosol] + H [cytosol] + Orthophosphate [cytosol] | several | - | - | -
ala_L_gln__Lp: Ala-Gln transport via diffusion | Ala-Gln [extracellular] <-> Ala-Gln [periplasm] | several | - | - | -
ala_L_gln__Lt: ABC Ala-Gln transporter | Ala-Gln [periplasm] + ATP [cytosol] + H2O [cytosol] -> ADP [cytosol] + Ala-Gln [cytosol] + H [cytosol] + Orthophosphate [cytosol] | several | - | - | -
ala_L_asp__Lp: Ala-Asp transport via diffusion | Ala-Asp [extracellular] <-> Ala-Asp [periplasm] | several | - | - | -
ala_L_asp__Lt: ABC Ala-Asp transporter | Ala-Asp [periplasm] + ATP [cytosol] + H2O [cytosol] -> ADP [cytosol] + Ala-Asp [cytosol] + H [cytosol] + Orthophosphate [cytosol] | several | - | - | -
n_lac__D_amp: D-lactamide transport via diffusion | D-lactamide [extracellular] <-> D-lactamide [periplasm] | several | - | - | -
n_lac__D_amt: ABC D-lactamide transporter | ATP [cytosol] + H2O [cytosol] + D-lactamide [periplasm] -> ADP [cytosol] + H [cytosol] + D-lactamide [cytosol] + Orthophosphate [cytosol] | several | - | - | -
n_lac__L_amp: L-lactamide transport via diffusion | L-lactamide [extracellular] <-> L-lactamide [periplasm] | several | - | - | -
n_lac__L_amt: ABC L-lactamide transporter | ATP [cytosol] + H2O [cytosol] + L-lactamide [periplasm] -> ADP [cytosol] + H [cytosol] + L-lactamide [cytosol] + Orthophosphate [cytosol] | several | - | - | -
alltnp: Allantoin transport via diffusion | Allantoin [extracellular] <-> Allantoin [periplasm] | several | - | - | -
alltnt: Allantoin transport via proton symport | Allantoin [periplasm] + Sodium [periplasm] <-> Allantoin [cytosol] + Sodium [cytosol] | several | - | - | -
histap: Histamine transport via diffusion | Histamine [extracellular] <-> Histamine [periplasm] | several | - | - | -
histat: Histamine transport via proton symport | H [periplasm] + Histamine [periplasm] <-> H [cytosol] + Histamine [cytosol] | several | - | - | -
ser__Dp: D-Serine transport via diffusion | D-Serine [extracellular] <-> D-Serine [periplasm] | several | - | - | -
ser__Dt: D-Serine ABC transporter | ATP [cytosol] + H2O [cytosol] + D-Serine [periplasm] -> ADP [cytosol] + H [cytosol] + Orthophosphate [cytosol] + D-Serine [cytosol] | several | - | - | -
lys__Dp: D-Lysine transport via diffusion | D-Lysine [extracellular] <-> D-Lysine [periplasm] | several | - | - | -
lys__Dt: D-Lysine transport via proton symport | H [periplasm] + D-Lysine [periplasm] <-> H [cytosol] + D-Lysine [cytosol] | several | - | - | -
n_asn__Dp: D-Asparagine transport via diffusion | D-Asparagine [extracellular] <-> D-Asparagine [periplasm] | several | - | - | -
n_asn__Dt: D-Asparagine transport via proton symport | H [periplasm] + D-Asparagine [periplasm] <-> H [cytosol] + D-Asparagine [cytosol] | several | - | - | -
pppip: Triphosphate transport via diffusion | Triphosphate [extracellular] <-> Triphosphate [periplasm] | several | - | - | -
pppit: Triphosphate transport via proton symport | H [periplasm] + Triphosphate [periplasm] <-> H [cytosol] + Triphosphate [cytosol] | several | - | - | -
ppip: Diphosphate transport via diffusion | Diphosphate [extracellular] <-> Diphosphate [periplasm] | several | - | - | -
cbpp: Carbamoyl phosphate transport via diffusion | Carbamoyl phosphate [extracellular] <-> Carbamoyl phosphate [periplasm] | several | - | - | -
cbpt: Carbamoyl phosphate transport via proton symport | Carbamoyl phosphate [periplasm] + H [periplasm] <-> Carbamoylphosphate [cytosol] + H [cytosol] | several | - | - | -
2pgp: 2-Phospho-D-glycerate transport via diffusion | 2-Phospho-D-glycerate [extracellular] <-> 2-Phospho-D-glycerate [periplasm] | several | - | - | -
2pgt: 2-Phospho-D-glycerate transport via proton symport | 2-Phospho-D-glycerate [periplasm] + H [periplasm] <-> 2-Phospho-D-glycerate [cytosol] + H [cytosol] | several | - | - | -
gmpp: GMP transport via diffusion | GMP [extracellular] <-> GMP [periplasm] | several | - | - | -
gmpt: GMP transport via proton symport | GMP [periplasm] + H [periplasm] <-> GMP [cytosol] + H [cytosol] | several | - | - | -
pepp: Phosphoenolpyruvate transport via diffusion | Phosphoenolpyruvate [extracellular] <-> Phosphoenolpyruvate [periplasm] | several | - | - | -
pept: Phosphoenolpyruvate transport via proton symport | H [periplasm] + Phosphoenolpyruvate [periplasm] <-> H [cytosol] + Phosphoenolpyruvate [cytosol] | several | - | - | -
g6pp: D-Glucose 6-phosphate transport via diffusion | D-Glucose 6-phosphate [extracellular] <-> D-Glucose 6-phosphate [periplasm] | several | - | - | -
g6pt: D-Glucose 6-phosphate transport via proton symport | D-Glucose 6-phosphate [periplasm] + H [periplasm] <-> D-Glucose6-phosphate [cytosol] + H [cytosol] | several | - | - | -
gam6pp: D-Glucosamine 6-phosphate transport via diffusion | D-Glucosamine 6-phosphate [extracellular] <-> D-Glucosamine 6-phosphate [periplasm] | several | - | - | -
gam6pt: D-Glucosamine 6-phosphate transport via proton symport | D-Glucosamine 6-phosphate [periplasm] + H [periplasm] <-> D-Glucosamine6-phosphate [cytosol] + H [cytosol] | several | - | - | -
cmpp: CMP transport via diffusion | CMP [extracellular] <-> CMP [periplasm] | several | - | - | -
n_man6pp2: D-Mannose 6-phosphate transport via diffusion | D-Mannose 6-phosphate [extracellular] <-> D-Mannose 6-phosphate [periplasm] | several | - | - | -
pser__Lp: O-Phospho-L-serine transport via diffusion | O-Phospho-L-serine [extracellular] <-> O-Phospho-L-serine [periplasm] | several | - | - | -
pser__Lt: O-Phospho-L-serine transport via proton symport | H [periplasm] + O-Phospho-L-serine [periplasm] <-> H [cytosol] + O-Phospho-L-serine [cytosol] | several | - | - | -
umpp: UMP transport via diffusion | UMP [extracellular] <-> UMP [periplasm] | several | - | - | -
umpt: UMP transport via proton symport | H [periplasm] + UMP [periplasm] <-> H [cytosol] + UMP [cytosol] | several | - | - | -
dtmpp: dTMP transport via diffusion | dTMP [extracellular] <-> dTMP [periplasm] | several | - | - | -
dtmpt: dTMP transport via proton symport | dTMP [periplasm] + H [periplasm] <-> dTMP [cytosol] + H [cytosol] | several | - | - | -
n_trimephop: Trimetaphosphate transport via diffusion | Trimetaphosphate [extracellular] <-> Trimetaphosphate [periplasm] | several | - | - | -
n_trimephot: Trimetaphosphate transport via proton symport | H [periplasm] + Trimetaphosphate [periplasm] <-> H [cytosol] + Trimetaphosphate [cytosol] | several | - | - | -
glyc2pp: Glycerol 2-phosphate transport via diffusion | Glycerol 2-phosphate [extracellular] <-> Glycerol 2-phosphate [periplasm] | several | - | - | -
glyc2pt: Glycerol 2-phosphate transport via proton symport | Glycerol 2-phosphate [periplasm] + H [periplasm] <-> Glycerol 2-phosphate [cytosol] + H [cytosol] | several | - | - | -
2pglycp: 2-Phosphoglycolate transport via diffusion | 2-Phosphoglycolate [extracellular] <-> 2-Phosphoglycolate [periplasm] | several | - | - | -
2pglyct: 2-Phosphoglycolate transport via proton symport | 2-Phosphoglycolate [periplasm] + H [periplasm] <-> 2-Phosphoglycolate [cytosol] + H [cytosol] | several | - | - | -
6pgcp: 6-Phospho-D-gluconate transport via diffusion | 6-Phospho-D-gluconate [extracellular] <-> 6-Phospho-D-gluconate [periplasm] | several | - | - | -
6pgct: 6-Phospho-D-gluconate transport via proton symport | 6-Phospho-D-gluconate [periplasm] + H [periplasm] <-> 6-Phospho-D-gluconate [cytosol] + H [cytosol] | several | - | - | -
23ccmpp: 3',5'-Cyclic CMP transport via diffusion | 3',5'-Cyclic CMP [extracellular] <-> 3',5'-Cyclic CMP [periplasm] | several | - | - | -
23ccmpt: 3',5'-Cyclic CMP transport via proton symport | 3',5'-Cyclic CMP [periplasm] + H [periplasm] <-> 3',5'-Cyclic CMP [cytosol] + H [cytosol] | several | - | - | -
argpp: L-Arginine phosphate transport via diffusion | L-Arginine phosphate [extracellular] <-> L-Arginine phosphate [periplasm] | several | - | - | -
argpt: L-Arginine phosphate transport via proton symport | L-Arginine phosphate [periplasm] + H [periplasm] <-> L-Arginine phosphate [cytosol] + H [cytosol] | several | - | - | -
pser__Dp: D-O-Phosphoserine transport via diffusion | D-O-Phosphoserine [extracellular] <-> D-O-Phosphoserine [periplasm] | several | - | - | -
pser__Dt: D-O-Phosphoserine transport via proton symport | H [periplasm] + D-O-Phosphoserine [periplasm] <-> H [cytosol] + D-O-Phosphoserine [cytosol] | several | - | - | -
tyrpp: Phosphotyrosine transport via diffusion | Phosphotyrosine [extracellular] <-> Phosphotyrosine [periplasm] | several | - | - | -
tyrpt: Phosphotyrosine transport via proton symport | H [periplasm] + Phosphotyrosine [periplasm] <-> H [cytosol] + Phosphotyrosine [cytosol] | several | - | - | -
pcreatp: Phosphocreatine transport via diffusion | Phosphocreatine [extracellular] <-> Phosphocreatine [periplasm] | several | - | - | -
pcreatt: Phosphocreatine transport via proton symport | H [periplasm] + Phosphocreatine [periplasm] <-> H [cytosol] + Phosphocreatine [cytosol] | several | - | - | -
ethampp: Ethanolamine phosphate transport via diffusion | Ethanolamine phosphate [extracellular] <-> Ethanolamine phosphate [periplasm] | several | - | - | -
ethampt: Ethanolamine phosphate transport via proton symport | Ethanolamine phosphate [periplasm] + H [periplasm] <-> Ethanolamine phosphate [cytosol] + H [cytosol] | several | - | - | -
sp: Sulfur transport via diffusion | Sulfur [extracellular] <-> Sulfur [periplasm] | several | - | - | -
st: Sulfur transport via proton symport | H [periplasm] + Sulfur [periplasm] <-> H [cytosol] + Sulfur [cytosol] | several | - | - | -
cys__Dp: D-Cysteine transport via diffusion | D-Cysteine [extracellular] <-> D-Cysteine [periplasm] | several | - | - | -
cys__Dt: D-Cysteine transport via proton symport | D-Cysteine [periplasm] + H [periplasm] <-> D-Cysteine [cytosol] + H [cytosol] | several | - | - | -
tetp: Tetrathionate transport via diffusion | Tetrathionate [extracellular] <-> Tetrathionate [periplasm] | several | - | - | -
tett: Tetrathionate transport via proton symport | H [periplasm] + Tetrathionate [periplasm] <-> H [cytosol] + Tetrathionate [cytosol] | several | - | - | -
2doxg6pp: 2-Deoxy-D-glucose 6-phosphate transport via diffusion | 2-Deoxy-D-glucose 6-phosphate [extracellular] <-> 2-Deoxy-D-glucose 6-phosphate [periplasm] | several | - | - | -
2doxg6pt: 2-Deoxy-D-glucose 6-phosphate transport via proton symport | 2-Deoxy-D-glucose 6-phosphate [periplasm] + H [periplasm] <-> 2-Deoxy-D-glucose 6-phosphate [cytosol] + H [cytosol] | several | - | - | -
2dglcp: 2-Deoxy-D-glucose transport via diffusion | 2-Deoxy-D-glucose [extracellular] <-> 2-Deoxy-D-glucose [periplasm] | several | - | - | -
2dglct: 2-Deoxy-D-glucose transport via proton symport | 2-Deoxy-D-glucose [periplasm] + H [periplasm] <-> 2-Deoxy-D-glucose [cytosol] + H [cytosol] | several | - | - | -
glycogenp: Glycogen transport | Glycogen [extracellular] <-> Glycogen [periplasm] | several | - | - | -
glycogent: Glycogen transport | Glycogen [periplasm] + H [periplasm] <-> Glycogen [cytosol] + H [cytosol] | several | - | - | -
3hppp: 3-Hydroxypropanoate transport via diffusion | 3-Hydroxypropanoate [extracellular] <-> 3-Hydroxypropanoate [periplasm] | several | - | - | -
3hppt: 3-Hydroxypropanoate transport via proton symport | 3-Hydroxypropanoate [periplasm] + H [periplasm] <-> 3-Hydroxypropanoate [cytosol] + H [cytosol] | several | - | - | -
creatp: Creatine transport via diffusion | Creatine [extracellular] <-> Creatine [periplasm] | several | - | - | -
creatt: Creatine transport via proton symport | Creatine [periplasm] + H [periplasm] <-> Creatine [cytosol] + H [cytosol] | several | - | - | -
n_phoactp: Phosphonoacetate transport via diffusion | Phosphonoacetate [extracellular] <-> Phosphonoacetate [periplasm] | several | - | - | -
n_phoactt: Phosphonoacetate transport via proton symport | H [periplasm] + Phosphonoacetate [periplasm] <-> H [cytosol] + Phosphonoacetate [cytosol] | several | - | - | -
thrpp: L-Threonine O-3-phosphate transport via diffusion | L-Threonine O-3-phosphate [extracellular] <-> L-Threonine O-3-phosphate [periplasm] | several | - | - | -
thrpt: L-Threonine O-3-phosphate transport via proton symport | H [periplasm] + L-Threonine O-3-phosphate [periplasm] <-> H [cytosol] + L-Threonine O-3-phosphate [cytosol] | several | - | - | -
cyst__Lp: L-Cystathionine transport via diffusion | L-Cystathionine [extracellular] <-> L-Cystathionine [periplasm] | several | - | - | -
cyst__Lt: L-Cystathionine transport via proton symport | L-Cystathionine [periplasm] + H [periplasm] <-> L-Cystathionine [cytosol] + H [cytosol] | several | - | - | -
met__Dp: D-Methionine transport via diffusion | D-Methionine [extracellular] <-> D-Methionine [periplasm] | several | - | - | -
met__Dt: D-Methionine ABC transporter | ATP [cytosol] + H2O [cytosol] + D-Methionine [periplasm] -> ADP [cytosol] + H [cytosol] + D-Methionine [cytosol] + Orthophosphate [cytosol] | several | - | - | -
hyptaurp: Hypotaurine transport via diffusion | Hypotaurine [extracellular] <-> Hypotaurine [periplasm] | several | - | - | -
hyptaurt: Hypotaurine transport via proton symport | H [periplasm] + Hypotaurine [periplasm] <-> H [cytosol] + Hypotaurine [cytosol] | several | - | - | -
galct__Dp: D-Galactarate transport via diffusion | D-Galactarate [extracellular] <-> D-Galactarate [periplasm] | several | - | - | -
galct__Dt: D-Galactarate transport via proton symport | D-Galactarate [periplasm] + H [periplasm] <-> D-Galactarate [cytosol] + H [cytosol] | several | - | - | -
n_met_lac__Dp: Methyl D-lactate transport via diffusion | Methyl D-lactate [extracellular] <-> Methyl D-lactate [periplasm] | several | - | - | -
n_met_lac__Dt: Methyl D-lactate ABC transporter | ATP [cytosol] + H2O [cytosol] + Methyl D-lactate [periplasm] -> ADP [cytosol] + H [cytosol] + Methyl D-lactate [cytosol] + Orthophosphate [cytosol] | several | - | - | -